One subsystem of blankName (saracardoso/Metabolic_Models), a genome-scale metabolic model of Homo sapiens: 32 reactions and 24 genes.

1. MAR00815, EC 2.4.1.92
   LacCer pool + UDP-N-acetyl-D-galactosamine -> GA2 + H+ + UDP  (cytosol)
   Genes: B4GALNT1 Closed in the default model.

2. MAR00816, EC 2.4.1.62
   GA2 + UDP-galactose -> GA1 + H+ + UDP  (cytosol)
   Genes: B3GALT4

3. MAR00817, EC 2.4.99.4
   CMP-N-acetylneuraminate + GA1 -> CMP + GM1b + H+  (cytosol)
   Genes: ST3GAL1 or ST3GAL4 or ST3GAL2 Closed in the default model.

4. MAR00822, EC 2.4.99.-
   CMP-N-acetylneuraminate + GM1b -> CMP + GD1c + H+  (cytosol)
   Genes: ST8SIA5 Closed in the default model.

5. MAR00823, EC 2.4.99.-, 2.4.99.7
   CMP-N-acetylneuraminate + GM1b -> CMP + GD1a + H+  (cytosol)
   Genes: ST6GALNAC5 or ST6GALNAC4 or ST6GALNAC6 or ST6GALNAC3 Closed in the default model.

6. MAR00838, EC 3.2.1.18
   GD1a + H2O -> GM1 + N-acetylneuraminate  (cytosol)
   Genes: NEU2 or NEU3 or NEU4 or NEU1 Closed in the default model.

7. MAR00830, EC 3.2.1.23
   GM1 + H2O -> galactose + GM2  (cytosol)
   Genes: LCT and GLB1L and GLB1 and TMPPE Closed in the default model.

8. MAR00828, EC 3.2.1.52
   GM2 + H2O -> GM3 + N-acetylgalactosamine  (cytosol)
   Genes: HEXB or HEXD or HEXA

9. MAR00825, EC 3.2.1.18
   GM3 + H2O -> LacCer pool + N-acetylneuraminate  (cytosol)
   Genes: NEU2 or NEU3 or NEU4 or NEU1 Closed in the default model.

10. MAR00824, EC 2.4.99.9
   CMP-N-acetylneuraminate + LacCer pool -> CMP + GM3 + H+  (cytosol)
   Genes: ST3GAL5

11. MAR00827, EC 2.4.1.92
   GM3 + UDP-N-acetyl-D-galactosamine -> GM2 + H+ + UDP  (cytosol)
   Genes: B4GALNT1

12. MAR00829, EC 2.4.1.62
   GM2 + UDP-galactose -> GM1 + H+ + UDP  (cytosol)
   Genes: B3GALT4

13. MAR00837, EC 2.4.99.4
   CMP-N-acetylneuraminate + GM1 -> CMP + GD1a + H+  (cytosol)
   Genes: ST3GAL1 or ST3GAL4 or ST3GAL2

14. MAR00839, EC 2.4.99.-
   CMP-N-acetylneuraminate + GD1a -> CMP + GT1a + H+  (cytosol)
   Genes: ST8SIA5 Closed in the default model.

15. MAR00854, EC 2.4.99.8
   CMP-N-acetylneuraminate + GT1a -> CMP + GQ1b + H+  (cytosol)
   Genes: ST8SIA1

16. MAR00847, EC 3.2.1.18
   GQ1b + H2O -> GT1b + N-acetylneuraminate  (cytosol)
   Genes: NEU2 or NEU3 or NEU4 or NEU1

17. MAR00845, EC 3.2.1.18
   GT1b + H2O -> GD1b + N-acetylneuraminate  (cytosol)
   Genes: NEU2 or NEU3 or NEU4 or NEU1

18. MAR00844, EC 2.4.99.4
   CMP-N-acetylneuraminate + GD1b -> CMP + GT1b + H+  (cytosol)
   Genes: ST3GAL1 or ST3GAL4 or ST3GAL2 Closed in the default model.

19. MAR00846, EC 2.4.99.-
   CMP-N-acetylneuraminate + GT1b -> CMP + GQ1b + H+  (cytosol)
   Genes: ST8SIA5 Closed in the default model.

20. MAR00848, EC 2.4.99.-
   CMP-N-acetylneuraminate + GT1b -> CMP + GQ1balpha + H+  (cytosol)
   Genes: ST6GALNAC6

21. MAR00853, EC 2.4.99.8
   CMP-N-acetylneuraminate + GD1a -> CMP + GT1b + H+  (cytosol)
   Genes: ST8SIA1

22. MAR00852, EC 2.4.99.8
   CMP-N-acetylneuraminate + GM1 -> CMP + GD1b + H+  (cytosol)
   Genes: ST8SIA1

23. MAR00850, EC 3.2.1.18
   GM2 + H2O -> GA2 + N-acetylneuraminate  (cytosol)
   Genes: NEU2 or NEU3 or NEU4 or NEU1 Closed in the default model.

24. MAR00821, EC 3.2.1.52
   GA2 + H2O -> LacCer pool + N-acetylgalactosamine  (cytosol)
   Genes: HEXB or HEXD or HEXA

25. MAR00849, EC 2.4.99.9
   CMP-N-acetylneuraminate + GA2 -> CMP + GM2 + H+  (cytosol)
   Genes: ST6GALNAC2 or ST3GAL5 Closed in the default model.

26. MAR00851, EC 2.4.99.8
   CMP-N-acetylneuraminate + GM2 -> CMP + GD2 + H+  (cytosol)
   Genes: ST8SIA1

27. MAR00843, EC 2.4.1.62
   GD2 + UDP-galactose -> GD1b + H+ + UDP  (cytosol)
   Genes: B3GALT4

28. MAR00841, EC 2.4.99.8
   CMP-N-acetylneuraminate + GM3 -> CMP + GD3 + H+  (cytosol)
   Genes: ST8SIA1

29. MAR00842, EC 2.4.1.92
   GD3 + UDP-N-acetyl-D-galactosamine -> GD2 + H+ + UDP  (cytosol)
   Genes: B4GALNT1 Closed in the default model.

30. MAR00855, EC 2.4.99.8, 2.4.99.-
   CMP-N-acetylneuraminate + GD3 -> CMP + GT3 + H+  (cytosol)
   Genes: ST8SIA5 or ST8SIA1

31. MAR00819, EC 3.2.1.23
   GA1 + H2O -> GA2 + galactose  (cytosol)
   Genes: LCT and GLB1L and GLB1 and TMPPE

32. MAR00820, EC 2.4.99.9
   CMP-N-acetylneuraminate + GA1 -> CMP + GM1 + H+  (cytosol)
   Genes: ST3GAL5

Genes: B4GALNT1, B3GALT4, ST3GAL1, ST3GAL4, ST3GAL2, LCT, GLB1L, GLB1, TMPPE, ST3GAL5, HEXB, HEXD, HEXA, ST8SIA5, ST6GALNAC5, ST6GALNAC4, ST6GALNAC6, ST6GALNAC3, NEU2, NEU3, NEU4, NEU1, ST8SIA1, ST6GALNAC2

Subsystem: Glycosphingolipid biosynthesis-ganglio series